A KEGG organism pathway
Organism: Acidimicrobium ferrooxidans (Prokaryotes > Bacteria > Actinomycetota > Acidimicrobium)
Projected from a reference pathway through KEGG orthologs, so not all of it need apply to this organism.
Only part of this genome's gene assignments is listed here. (part 1 of 2)

## Reaction sequence 1
1) Pyruvate <=> (S)-2-Acetolactate. (S)-2-Acetolactate + CO2 <=> 2 Pyruvate (R00226, EC 2.2.1.6). Catalysed by acetolactate synthase I/II/III large subunit: Afer_1547, Afer_1601; acetolactate synthase I/III small subunit: Afer_1546.
2) (S)-2-Acetolactate <=> 3-Hydroxy-3-methyl-2-oxobutanoic acid (R05071, EC 1.1.1.86). Catalysed by ketol-acid reductoisomerase: Afer_1545.
3) 3-Hydroxy-3-methyl-2-oxobutanoic acid <=> (R)-2,3-Dihydroxy-3-methylbutanoate. (R)-2,3-Dihydroxy-3-methylbutanoate + NADP+ <=> 3-Hydroxy-3-methyl-2-oxobutanoic acid + NADPH + H+ (R04440, EC 1.1.1.86). Catalysed by ketol-acid reductoisomerase: Afer_1545.
- Alternative to steps 2-3: (S)-2-Acetolactate => (R)-2,3-Dihydroxy-3-methylbutanoate. (R)-2,3-Dihydroxy-3-methylbutanoate + NADP+ <=> (S)-2-Acetolactate + NADPH + H+ (R04439, EC 1.1.1.86). Catalysed by ketol-acid reductoisomerase: Afer_1545.
4) (R)-2,3-Dihydroxy-3-methylbutanoate <=> 3-Methyl-2-oxobutanoic acid. (R)-2,3-Dihydroxy-3-methylbutanoate <=> 3-Methyl-2-oxobutanoic acid + H2O (R04441, EC 4.2.1.9). Catalysed by dihydroxy-acid dehydratase: Afer_1548.
5) 3-Methyl-2-oxobutanoic acid <=> L-Valine. L-Valine + 2-Oxoglutarate <=> 3-Methyl-2-oxobutanoic acid + L-Glutamate (R01214, EC 2.6.1.42). Catalysed by branched-chain amino acid aminotransferase: Afer_1537.
6) New starting compound: 2-Oxobutanoate <=> (S)-2-Aceto-2-hydroxybutanoate. Pyruvate + 2-Oxobutanoate <=> (S)-2-Aceto-2-hydroxybutanoate + CO2 (R08648, EC 2.2.1.6). Catalysed by acetolactate synthase I/II/III large subunit: Afer_1547, Afer_1601; acetolactate synthase I/III small subunit: Afer_1546.
7) (S)-2-Aceto-2-hydroxybutanoate <=> (R)-3-Hydroxy-3-methyl-2-oxopentanoate (R05069, EC 1.1.1.86). Catalysed by ketol-acid reductoisomerase: Afer_1545.
8) (R)-3-Hydroxy-3-methyl-2-oxopentanoate <=> (R)-2,3-Dihydroxy-3-methylpentanoate. (R)-2,3-Dihydroxy-3-methylpentanoate + NADP+ <=> (R)-3-Hydroxy-3-methyl-2-oxopentanoate + NADPH + H+ (R05068, EC 1.1.1.86). Catalysed by ketol-acid reductoisomerase: Afer_1545.
9) (R)-2,3-Dihydroxy-3-methylpentanoate <=> (S)-3-Methyl-2-oxopentanoic acid. (R)-2,3-Dihydroxy-3-methylpentanoate <=> (S)-3-Methyl-2-oxopentanoic acid + H2O (R05070, EC 4.2.1.9). Catalysed by dihydroxy-acid dehydratase: Afer_1548.
10) (S)-3-Methyl-2-oxopentanoic acid <=> L-Isoleucine. L-Isoleucine + 2-Oxoglutarate <=> (S)-3-Methyl-2-oxopentanoic acid + L-Glutamate (R02199, EC 2.6.1.42). Catalysed by branched-chain amino acid aminotransferase: Afer_1537.

## Reaction sequence 2
1) Chorismate <=> Anthranilate. Chorismate + Ammonia <=> Anthranilate + Pyruvate + H2O (R00985, EC 4.1.3.27). Catalysed by anthranilate synthase component I: Afer_1103; anthranilate synthase component II: Afer_0086. Alternatively: Chorismate + L-Glutamine <=> Anthranilate + Pyruvate + L-Glutamate (R00986, EC 4.1.3.27). Catalysed by anthranilate synthase component I: Afer_1103; anthranilate synthase component II: Afer_0086.
2) Anthranilate <=> N-(5-Phospho-D-ribosyl)anthranilate. N-(5-Phospho-D-ribosyl)anthranilate + Diphosphate <=> Anthranilate + 5-Phospho-alpha-D-ribose 1-diphosphate (R01073, EC 2.4.2.18). Catalysed by anthranilate phosphoribosyltransferase: Afer_1468.
3) N-(5-Phospho-D-ribosyl)anthranilate <=> 1-(2-Carboxyphenylamino)-1-deoxy-D-ribulose 5-phosphate (R03509, EC 5.3.1.24). Catalysed by phosphoribosylanthranilate isomerase: Afer_1096.
4) 1-(2-Carboxyphenylamino)-1-deoxy-D-ribulose 5-phosphate <=> Indoleglycerol phosphate. 1-(2-Carboxyphenylamino)-1-deoxy-D-ribulose 5-phosphate <=> Indoleglycerol phosphate + CO2 + H2O (R03508, EC 4.1.1.48). Catalysed by indole-3-glycerol phosphate synthase: Afer_1097.
5) Indoleglycerol phosphate <=> L-Tryptophan. L-Serine + Indoleglycerol phosphate <=> L-Tryptophan + D-Glyceraldehyde 3-phosphate + H2O (R02722, EC 4.2.1.20). Catalysed by tryptophan synthase alpha chain: Afer_1094; tryptophan synthase beta chain: Afer_1095.

## Reaction sequence 3
1) L-Aspartate <=> 4-Phospho-L-aspartate. ATP + L-Aspartate <=> ADP + 4-Phospho-L-aspartate (R00480, EC 2.7.2.4). Catalysed by aspartate kinase: Afer_0111.
2) 4-Phospho-L-aspartate <=> L-Aspartate 4-semialdehyde. L-Aspartate 4-semialdehyde + Orthophosphate + NADP+ <=> 4-Phospho-L-aspartate + NADPH + H+ (R02291, EC 1.2.1.11). Catalysed by aspartate-semialdehyde dehydrogenase: Afer_0112.
3) L-Aspartate 4-semialdehyde <=> L-Homoserine. L-Homoserine + NAD+ <=> L-Aspartate 4-semialdehyde + NADH + H+ (R01773, EC 1.1.1.3). Catalysed by homoserine dehydrogenase: Afer_1813. Alternatively: L-Homoserine + NADP+ <=> L-Aspartate 4-semialdehyde + NADPH + H+ (R01775, EC 1.1.1.3). Catalysed by homoserine dehydrogenase: Afer_1813.
4) L-Homoserine <=> O-Phospho-L-homoserine. ATP + L-Homoserine <=> ADP + O-Phospho-L-homoserine (R01771, EC 2.7.1.39). Catalysed by homoserine kinase: Afer_0650.
5) O-Phospho-L-homoserine <=> L-Threonine. O-Phospho-L-homoserine + H2O <=> L-Threonine + Orthophosphate (R01466, EC 4.2.3.1). Catalysed by threonine synthase: Afer_1812, Afer_1848.

## Reaction sequence 4 (genes listed for only part of it)
1) Geranylgeranyl diphosphate <=> Prephytoene diphosphate. 2 Geranylgeranyl diphosphate <=> Diphosphate + Prephytoene diphosphate (R02065, EC 2.5.1.32). Catalysed by 15-cis-phytoene synthase: Afer_0469.
2) Prephytoene diphosphate <=> 15-cis-Phytoene. Prephytoene diphosphate <=> Diphosphate + 15-cis-Phytoene (R04218, EC 2.5.1.32). Catalysed by 15-cis-phytoene synthase: Afer_0469.
3) 15-cis-Phytoene <=> 15,9'-dicis-Phytofluene. Reaction R09653.
4) 15,9'-dicis-Phytofluene <=> 9,15,9'-tricis-zeta-Carotene. Reaction R09654.
5) 9,15,9'-tricis-zeta-Carotene <=> 9,9'-dicis-zeta-Carotene. Reaction R09655.
6) 9,9'-dicis-zeta-Carotene <=> 7,9,9'-tricis-Neurosporene. Reaction R09656.
7) 7,9,9'-tricis-Neurosporene <=> 7,9,7',9'-tetracis-Lycopene. Reaction R09658.
8) 7,9,7',9'-tetracis-Lycopene <=> Lycopene. Reaction R07512.
9) From the product of step 2: 15-cis-Phytoene <=> all-trans-Phytofluene. 15-cis-Phytoene + Acceptor <=> all-trans-Phytofluene + Reduced acceptor (R09692, EC 1.3.99.28, 1.3.99.29, 1.3.99.31). Catalysed by phytoene desaturase: Afer_0470.
10) all-trans-Phytofluene <=> all-trans-zeta-Carotene. all-trans-Phytofluene + Acceptor <=> all-trans-zeta-Carotene + Reduced acceptor (R04787, EC 1.3.99.28, 1.3.99.29, 1.3.99.31). Catalysed by phytoene desaturase: Afer_0470.
11) all-trans-zeta-Carotene <=> all-trans-Neurosporene. all-trans-zeta-Carotene + Reduced acceptor + Oxygen <=> all-trans-Neurosporene + 2 H2O + Acceptor (R04798, EC 1.3.99.26, 1.3.99.28, 1.3.99.31). Catalysed by phytoene desaturase: Afer_0470.
12) all-trans-Neurosporene <=> Lycopene. all-trans-Neurosporene + Reduced acceptor + Oxygen <=> Lycopene + Acceptor + 2 H2O (R04800, EC 1.3.99.26, 1.3.99.31). Catalysed by phytoene desaturase: Afer_0470.

## Reaction sequence 5
1) 3-Methyl-2-oxobutanoic acid + Acetyl-CoA <=> alpha-Isopropylmalate. alpha-Isopropylmalate + CoA <=> Acetyl-CoA + 3-Methyl-2-oxobutanoic acid + H2O (R01213, EC 2.3.3.13). Catalysed by 2-isopropylmalate synthase: Afer_1529, Afer_1538.
2) alpha-Isopropylmalate <=> (2R,3S)-3-Isopropylmalate. alpha-Isopropylmalate <=> 2-Isopropylmaleate + H2O (R03968, EC 4.2.1.33). Catalysed by 3-isopropylmalate/(R)-2-methylmalate dehydratase large subunit: Afer_1534; 3-isopropylmalate/(R)-2-methylmalate dehydratase small subunit: Afer_1533. Then: (2R,3S)-3-Isopropylmalate <=> 2-Isopropylmaleate + H2O (R04001, EC 4.2.1.33). Catalysed by 3-isopropylmalate/(R)-2-methylmalate dehydratase large subunit: Afer_1534; 3-isopropylmalate/(R)-2-methylmalate dehydratase small subunit: Afer_1533.
3) (2R,3S)-3-Isopropylmalate => 4-Methyl-2-oxopentanoate. (2R,3S)-3-Isopropylmalate + NAD+ <=> (2S)-2-Isopropyl-3-oxosuccinate + NADH + H+ (R04426, EC 1.1.1.85). Catalysed by 3-isopropylmalate dehydrogenase: Afer_1536. Then: 4-Methyl-2-oxopentanoate + CO2 <=> (2S)-2-Isopropyl-3-oxosuccinate (R01652). Non-enzymatic.

## Reaction sequence 6
1) D-Glucose 1-phosphate <=> dTDP-glucose. dTTP + D-Glucose 1-phosphate <=> Diphosphate + dTDP-glucose (R02328, EC 2.7.7.24). Catalysed by glucose-1-phosphate thymidylyltransferase: Afer_0733.
2) dTDP-glucose <=> dTDP-4-oxo-6-deoxy-D-glucose. dTDP-glucose <=> dTDP-4-oxo-6-deoxy-D-glucose + H2O (R06513, EC 4.2.1.46). Catalysed by dTDP-glucose 4,6-dehydratase: Afer_0734.
3) dTDP-4-oxo-6-deoxy-D-glucose <=> dTDP-4-dehydro-beta-L-rhamnose (R06514, EC 5.1.3.13). Catalysed by dTDP-4-dehydrorhamnose 3,5-epimerase: Afer_0540.
4) dTDP-4-dehydro-beta-L-rhamnose <=> dTDP-L-rhamnose. dTDP-L-rhamnose + NADP+ <=> dTDP-4-dehydro-beta-L-rhamnose + NADPH + H+ (R02777, EC 1.1.1.133). Catalysed by dTDP-4-dehydrorhamnose reductase: Afer_0735.

## Reaction sequence 7
1) L-Serine <=> O-Acetyl-L-serine. L-Serine + Acetyl-CoA <=> O-Acetyl-L-serine + CoA (R00586, EC 2.3.1.30). Catalysed by serine O-acetyltransferase: Afer_1335.
2) O-Acetyl-L-serine + Hydrogen sulfide <=> L-Cysteine. O-Acetyl-L-serine + Hydrogen sulfide <=> L-Cysteine + Acetate (R00897, EC 2.5.1.47). Catalysed by cysteine synthase: Afer_0269, Afer_1336.

## Reaction sequence 8 (genes listed for only part of it)
1) L-Glutamate <=> L-Glutamyl-tRNA(Glu). tRNA(Glu) + L-Glutamate + ATP <=> L-Glutamyl-tRNA(Glu) + Diphosphate + AMP (R05578, EC 6.1.1.17). Catalysed by glutamyl-tRNA synthetase: Afer_1528.
2) L-Glutamyl-tRNA(Glu) <=> (S)-4-Amino-5-oxopentanoate. L-Glutamyl-tRNA(Glu) + NADPH + H+ <=> (S)-4-Amino-5-oxopentanoate + tRNA(Glu) + NADP+ (R04109, EC 1.2.1.70). Catalysed by glutamyl-tRNA reductase: Afer_0249.
3) (S)-4-Amino-5-oxopentanoate <=> 5-Aminolevulinate. 5-Aminolevulinate <=> (S)-4-Amino-5-oxopentanoate (R02272, EC 5.4.3.8). Catalysed by glutamate-1-semialdehyde 2,1-aminomutase: Afer_0253, Afer_1983.
4) 5-Aminolevulinate <=> Porphobilinogen. 2 5-Aminolevulinate <=> Porphobilinogen + 2 H2O (R00036, EC 4.2.1.24). Catalysed by porphobilinogen synthase: Afer_0252.
5) Porphobilinogen <=> Hydroxymethylbilane. 4 Porphobilinogen + H2O <=> Hydroxymethylbilane + 4 Ammonia (R00084, EC 2.5.1.61). Catalysed by hydroxymethylbilane synthase: Afer_0250.
6) Hydroxymethylbilane <=> Uroporphyrinogen III. Hydroxymethylbilane <=> Uroporphyrinogen III + H2O (R03165, EC 4.2.1.75). Catalysed by uroporphyrinogen III methyltransferase / synthase: Afer_0251.
7) Uroporphyrinogen III <=> Coproporphyrinogen III. Uroporphyrinogen III <=> Coproporphyrinogen III + 4 CO2 (R03197, EC 4.1.1.37). Catalysed by uroporphyrinogen decarboxylase: Afer_1830.
8) Coproporphyrinogen III <=> Protoporphyrinogen IX. Reaction R03220 or R06895.
9) Protoporphyrinogen IX <=> Protoporphyrin. Protoporphyrinogen IX + 3 Oxygen <=> Protoporphyrin + 3 Hydrogen peroxide (R03222, EC 1.3.3.4). Catalysed by protoporphyrinogen/coproporphyrinogen III oxidase: Afer_1831.
10) Protoporphyrin <=> Heme. Protoporphyrin + Fe2+ <=> Heme + 2 H+ (R00310, EC 4.98.1.1). Catalysed by protoporphyrin/coproporphyrin ferrochelatase: Afer_1519.

## Reaction sequence 9 (genes listed for only part of it)
1) GTP <=> 2,5-Diamino-6-(5-phospho-D-ribosylamino)pyrimidin-4(3H)-one. GTP + 4 H2O <=> Formate + 2,5-Diamino-6-(5-phospho-D-ribosylamino)pyrimidin-4(3H)-one + 2 Orthophosphate (R00425, EC 3.5.4.25). Catalysed by 3,4-dihydroxy 2-butanone 4-phosphate synthase / GTP cyclohydrolase II: Afer_1683.
2) 2,5-Diamino-6-(5-phospho-D-ribosylamino)pyrimidin-4(3H)-one <=> 5-Amino-6-(5'-phosphoribosylamino)uracil. 2,5-Diamino-6-(5-phospho-D-ribosylamino)pyrimidin-4(3H)-one + H2O <=> 5-Amino-6-(5'-phosphoribosylamino)uracil + Ammonia (R03459, EC 3.5.4.26). Catalysed by diaminohydroxyphosphoribosylaminopyrimidine deaminase / 5-amino-6-(5-phosphoribosylamino)uracil reductase: Afer_1685.
3) 5-Amino-6-(5'-phosphoribosylamino)uracil <=> 5-Amino-6-(5'-phospho-D-ribitylamino)uracil. 5-Amino-6-(5'-phospho-D-ribitylamino)uracil + NADP+ <=> 5-Amino-6-(5'-phosphoribosylamino)uracil + NADPH + H+ (R03458, EC 1.1.1.193). Catalysed by diaminohydroxyphosphoribosylaminopyrimidine deaminase / 5-amino-6-(5-phosphoribosylamino)uracil reductase: Afer_1685.
4) 5-Amino-6-(5'-phospho-D-ribitylamino)uracil <=> 5-Amino-6-(1-D-ribitylamino)uracil. Reaction R07280.
5) New starting compound: D-Ribulose 5-phosphate <=> L-3,4-Dihydroxybutan-2-one 4-phosphate. D-Ribulose 5-phosphate <=> L-3,4-Dihydroxybutan-2-one 4-phosphate + Formate (R07281, EC 4.1.99.12). Catalysed by 3,4-dihydroxy 2-butanone 4-phosphate synthase / GTP cyclohydrolase II: Afer_1683.
6) 5-Amino-6-(1-D-ribitylamino)uracil + L-3,4-Dihydroxybutan-2-one 4-phosphate <=> 6,7-Dimethyl-8-(D-ribityl)lumazine. 5-Amino-6-(1-D-ribitylamino)uracil + L-3,4-Dihydroxybutan-2-one 4-phosphate <=> 6,7-Dimethyl-8-(D-ribityl)lumazine + 2 H2O + Orthophosphate (R04457, EC 2.5.1.78). Catalysed by 6,7-dimethyl-8-ribityllumazine synthase: Afer_1682.
7) 6,7-Dimethyl-8-(D-ribityl)lumazine <=> Riboflavin. 2 6,7-Dimethyl-8-(D-ribityl)lumazine <=> Riboflavin + 5-Amino-6-(1-D-ribitylamino)uracil (R00066, EC 2.5.1.9). Catalysed by riboflavin synthase: Afer_1684.
8) Riboflavin <=> FMN. ATP + Riboflavin <=> ADP + FMN (R00549, EC 2.7.1.26). Catalysed by riboflavin kinase / FMN adenylyltransferase: Afer_0641.
9) FMN <=> FAD. ATP + FMN <=> Diphosphate + FAD (R00161, EC 2.7.7.2). Catalysed by riboflavin kinase / FMN adenylyltransferase: Afer_0641.

## Reaction sequence 10 (genes listed for only part of it)
1) 5-Phospho-alpha-D-ribose 1-diphosphate <=> 1-(5-Phospho-D-ribosyl)-ATP. 1-(5-Phospho-D-ribosyl)-ATP + Diphosphate <=> ATP + 5-Phospho-alpha-D-ribose 1-diphosphate (R01071, EC 2.4.2.17). Catalysed by ATP phosphoribosyltransferase: Afer_1681.
2) 1-(5-Phospho-D-ribosyl)-ATP <=> Phosphoribosyl-AMP. Reaction R04035.
3) Phosphoribosyl-AMP <=> 5-(5-Phospho-D-ribosylaminoformimino)-1-(5-phosphoribosyl)-imidazole-4-carboxamide. Reaction R04037.
4) 5-(5-Phospho-D-ribosylaminoformimino)-1-(5-phosphoribosyl)-imidazole-4-carboxamide <=> N-(5'-Phospho-D-1'-ribulosylformimino)-5-amino-1-(5''-phospho-D-ribosyl)-4-imidazolecarboxamide (R04640, EC 5.3.1.16). Catalysed by phosphoribosylformimino-5-aminoimidazole carboxamide ribotide isomerase: Afer_1107.
5) N-(5'-Phospho-D-1'-ribulosylformimino)-5-amino-1-(5''-phospho-D-ribosyl)-4-imidazolecarboxamide <=> D-erythro-1-(Imidazol-4-yl)glycerol 3-phosphate. N-(5'-Phospho-D-1'-ribulosylformimino)-5-amino-1-(5''-phospho-D-ribosyl)-4-imidazolecarboxamide + L-Glutamine <=> D-erythro-1-(Imidazol-4-yl)glycerol 3-phosphate + 1-(5'-Phosphoribosyl)-5-amino-4-imidazolecarboxamide + L-Glutamate (R04558, EC 4.3.2.10). Catalysed by imidazole glycerol-phosphate synthase subunit HisF: Afer_1106; imidazole glycerol-phosphate synthase subunit HisH: Afer_1108.
6) D-erythro-1-(Imidazol-4-yl)glycerol 3-phosphate <=> 3-(Imidazol-4-yl)-2-oxopropyl phosphate. D-erythro-1-(Imidazol-4-yl)glycerol 3-phosphate <=> 3-(Imidazol-4-yl)-2-oxopropyl phosphate + H2O (R03457, EC 4.2.1.19). Catalysed by imidazoleglycerol-phosphate dehydratase: Afer_1109.
7) 3-(Imidazol-4-yl)-2-oxopropyl phosphate <=> L-Histidinol phosphate. L-Histidinol phosphate + 2-Oxoglutarate <=> 3-(Imidazol-4-yl)-2-oxopropyl phosphate + L-Glutamate (R03243, EC 2.6.1.9). Catalysed by histidinol-phosphate aminotransferase: Afer_1110.
8) L-Histidinol phosphate <=> L-Histidinol. L-Histidinol phosphate + H2O <=> L-Histidinol + Orthophosphate (R03013, EC 3.1.3.15). Catalysed by histidinol-phosphatase (PHP family): Afer_0351.
9) L-Histidinol <=> L-Histidinal. L-Histidinol + NAD+ <=> L-Histidinal + NADH + H+ (R03012, EC 1.1.1.23). Catalysed by histidinol dehydrogenase: Afer_1111.
10) L-Histidinal <=> L-Histidine. L-Histidinal + H2O + NAD+ <=> L-Histidine + NADH + H+ (R01163, EC 1.1.1.23). Catalysed by histidinol dehydrogenase: Afer_1111.

## Reaction sequence 11 (genes listed for only part of it)
1) D-Glyceraldehyde 3-phosphate + Pyruvate <=> 1-Deoxy-D-xylulose 5-phosphate. Pyruvate + D-Glyceraldehyde 3-phosphate <=> 1-Deoxy-D-xylulose 5-phosphate + CO2 (R05636, EC 2.2.1.7). Catalysed by 1-deoxy-D-xylulose-5-phosphate synthase: Afer_0479.
2) 1-Deoxy-D-xylulose 5-phosphate <=> 2-C-Methyl-D-erythritol 4-phosphate. 2-C-Methyl-D-erythritol 4-phosphate + NADP+ <=> 1-Deoxy-D-xylulose 5-phosphate + NADPH + H+ (R05688, EC 1.1.1.267). Catalysed by 1-deoxy-D-xylulose-5-phosphate reductoisomerase: Afer_0631.
3) 2-C-Methyl-D-erythritol 4-phosphate <=> 4-(Cytidine 5'-diphospho)-2-C-methyl-D-erythritol. 2-C-Methyl-D-erythritol 4-phosphate + CTP <=> 4-(Cytidine 5'-diphospho)-2-C-methyl-D-erythritol + Diphosphate (R05633, EC 2.7.7.60). Catalysed by 2-C-methyl-D-erythritol 4-phosphate cytidylyltransferase / 2-C-methyl-D-erythritol 2,4-cyclodiphosphate synthase: Afer_1900.
4) 4-(Cytidine 5'-diphospho)-2-C-methyl-D-erythritol <=> 2-Phospho-4-(cytidine 5'-diphospho)-2-C-methyl-D-erythritol. 4-(Cytidine 5'-diphospho)-2-C-methyl-D-erythritol + ATP <=> 2-Phospho-4-(cytidine 5'-diphospho)-2-C-methyl-D-erythritol + ADP (R05634, EC 2.7.1.148). Catalysed by 4-diphosphocytidyl-2-C-methyl-D-erythritol kinase: Afer_0526.
5) 2-Phospho-4-(cytidine 5'-diphospho)-2-C-methyl-D-erythritol <=> 2-C-Methyl-D-erythritol 2,4-cyclodiphosphate. 2-Phospho-4-(cytidine 5'-diphospho)-2-C-methyl-D-erythritol <=> 2-C-Methyl-D-erythritol 2,4-cyclodiphosphate + CMP (R05637, EC 4.6.1.12). Catalysed by 2-C-methyl-D-erythritol 4-phosphate cytidylyltransferase / 2-C-methyl-D-erythritol 2,4-cyclodiphosphate synthase: Afer_1900.
6) 2-C-Methyl-D-erythritol 2,4-cyclodiphosphate <=> 1-Hydroxy-2-methyl-2-butenyl 4-diphosphate. 2-C-Methyl-D-erythritol 2,4-cyclodiphosphate + 2 Reduced ferredoxin <=> 1-Hydroxy-2-methyl-2-butenyl 4-diphosphate + H2O + 2 Oxidized ferredoxin (R08689, EC 1.17.7.1). Catalysed by (E)-4-hydroxy-3-methylbut-2-enyl-diphosphate synthase: Afer_0633. Alternatively: 1-Hydroxy-2-methyl-2-butenyl 4-diphosphate + H2O + Oxidized flavodoxin <=> 2-C-Methyl-D-erythritol 2,4-cyclodiphosphate + Reduced flavodoxin (R10859, EC 1.17.7.3). Catalysed by (E)-4-hydroxy-3-methylbut-2-enyl-diphosphate synthase: Afer_0633.
7) 1-Hydroxy-2-methyl-2-butenyl 4-diphosphate <=> Isopentenyl diphosphate. 1-Hydroxy-2-methyl-2-butenyl 4-diphosphate + 2 Reduced ferredoxin + 2 H+ <=> Isopentenyl diphosphate + 2 Oxidized ferredoxin + H2O (R05884, EC 1.17.7.4). Catalysed by 4-hydroxy-3-methylbut-2-en-1-yl diphosphate reductase: Afer_1349.
8) Isopentenyl diphosphate <=> Dimethylallyl diphosphate. Reaction R01123.

## Reaction sequence 12 (genes listed for only part of it)
1) L-Aspartate <=> 4-Phospho-L-aspartate. Reaction R00480 (Afer_0111), as in step 1 of reaction sequence 3.
2) 4-Phospho-L-aspartate <=> L-Aspartate 4-semialdehyde. Reaction R02291 (Afer_0112), as in step 2 of reaction sequence 3.
3) L-Aspartate 4-semialdehyde <=> (2S,4S)-4-Hydroxy-2,3,4,5-tetrahydrodipicolinate. L-Aspartate 4-semialdehyde + Pyruvate <=> (2S,4S)-4-Hydroxy-2,3,4,5-tetrahydrodipicolinate + H2O (R10147, EC 4.3.3.7). Catalysed by 4-hydroxy-tetrahydrodipicolinate synthase: Afer_0646.
4) (2S,4S)-4-Hydroxy-2,3,4,5-tetrahydrodipicolinate <=> 2,3,4,5-Tetrahydrodipicolinate. 2,3,4,5-Tetrahydrodipicolinate + NAD+ + H2O <=> (2S,4S)-4-Hydroxy-2,3,4,5-tetrahydrodipicolinate + NADH + H+ (R04198, EC 1.17.1.8). Catalysed by 4-hydroxy-tetrahydrodipicolinate reductase: Afer_0645. Alternatively: 2,3,4,5-Tetrahydrodipicolinate + NADP+ + H2O <=> (2S,4S)-4-Hydroxy-2,3,4,5-tetrahydrodipicolinate + NADPH + H+ (R04199, EC 1.17.1.8). Catalysed by 4-hydroxy-tetrahydrodipicolinate reductase: Afer_0645.
5) 2,3,4,5-Tetrahydrodipicolinate <=> LL-2,6-Diaminoheptanedioate. Reaction R07613.
6) LL-2,6-Diaminoheptanedioate <=> meso-2,6-Diaminoheptanedioate (R02735, EC 5.1.1.7). Catalysed by diaminopimelate epimerase: Afer_0657.
7) meso-2,6-Diaminoheptanedioate <=> L-Lysine. meso-2,6-Diaminoheptanedioate <=> L-Lysine + CO2 (R00451, EC 4.1.1.20). Catalysed by diaminopimelate decarboxylase: Afer_1814.

## Reaction sequence 13 (genes listed for only part of it)
1) Chorismate <=> Isochorismate. Reaction R01717.
2) Isochorismate <=> 2-Succinyl-5-enolpyruvyl-6-hydroxy-3-cyclohexene-1-carboxylate. Isochorismate + 2-Oxoglutarate <=> 2-Succinyl-5-enolpyruvyl-6-hydroxy-3-cyclohexene-1-carboxylate + CO2 (R08165, EC 2.2.1.9). Catalysed by 2-succinyl-5-enolpyruvyl-6-hydroxy-3-cyclohexene-1-carboxylate synthase: Afer_1625.
3) 2-Succinyl-5-enolpyruvyl-6-hydroxy-3-cyclohexene-1-carboxylate <=> (1R,6R)-6-Hydroxy-2-succinylcyclohexa-2,4-diene-1-carboxylate. 2-Succinyl-5-enolpyruvyl-6-hydroxy-3-cyclohexene-1-carboxylate <=> (1R,6R)-6-Hydroxy-2-succinylcyclohexa-2,4-diene-1-carboxylate + Pyruvate (R08166, EC 4.2.99.20). Catalysed by 2-succinyl-6-hydroxy-2,4-cyclohexadiene-1-carboxylate synthase: Afer_1626.
4) (1R,6R)-6-Hydroxy-2-succinylcyclohexa-2,4-diene-1-carboxylate <=> 2-Succinylbenzoate. 2-Succinylbenzoate + H2O <=> (1R,6R)-6-Hydroxy-2-succinylcyclohexa-2,4-diene-1-carboxylate (R04031, EC 4.2.1.113). Catalysed by o-succinylbenzoate synthase: Afer_0655.
5) 2-Succinylbenzoate <=> 2-Succinylbenzoyl-CoA. ATP + 2-Succinylbenzoate + CoA <=> AMP + Diphosphate + 2-Succinylbenzoyl-CoA (R04030, EC 6.2.1.26). Catalysed by o-succinylbenzoate---CoA ligase: Afer_1628.
6) 2-Succinylbenzoyl-CoA <=> 1,4-Dihydroxy-2-naphthoyl-CoA. 2-Succinylbenzoyl-CoA <=> 1,4-Dihydroxy-2-naphthoyl-CoA + H2O (R07263, EC 4.1.3.36). Catalysed by naphthoate synthase: Afer_0255.
7) 1,4-Dihydroxy-2-naphthoyl-CoA <=> 1,4-Dihydroxy-2-naphthoate. Reaction R07262.
8) 1,4-Dihydroxy-2-naphthoate + all-trans-Polyprenyl diphosphate <=> Demethylmenaquinol. all-trans-Polyprenyl diphosphate + 1,4-Dihydroxy-2-naphthoate <=> Demethylmenaquinol + Diphosphate + CO2 (R10757, EC 2.5.1.74). Catalysed by 1,4-dihydroxy-2-naphthoate polyprenyltransferase: Afer_1627.
9) Demethylmenaquinol <=> Menaquinol. Demethylmenaquinol + S-Adenosyl-L-methionine <=> Menaquinol + S-Adenosyl-L-homocysteine (R09736, EC 2.1.1.163). Catalysed by demethylmenaquinone methyltransferase / 2-methoxy-6-polyprenyl-1,4-benzoquinol methylase: Afer_0842.

## Reaction sequence 14 (genes listed for only part of it)
1) Ammonia <=> L-Glutamine. ATP + L-Glutamate + Ammonia <=> ADP + Orthophosphate + L-Glutamine (R00253, EC 6.3.1.2). Catalysed by glutamine synthetase: Afer_0242, Afer_0243, Afer_1967.
2) L-Glutamine <=> Carbamoyl phosphate. 2 ATP + L-Glutamine + HCO3- + H2O <=> 2 ADP + Orthophosphate + L-Glutamate + Carbamoyl phosphate (R00575, EC 6.3.5.5). Catalysed by carbamoyl-phosphate synthase large subunit: Afer_1699; carbamoyl-phosphate synthase small subunit: Afer_1700.
3) Carbamoyl phosphate <=> L-Citrulline. Carbamoyl phosphate + L-Ornithine <=> Orthophosphate + L-Citrulline (R01398, EC 2.1.3.3). Catalysed by ornithine carbamoyltransferase: Afer_1661.
4) L-Citrulline <=> N-(L-Arginino)succinate. ATP + L-Citrulline + L-Aspartate <=> AMP + Diphosphate + N-(L-Arginino)succinate (R01954, EC 6.3.4.5). Catalysed by argininosuccinate synthase: Afer_1659.
5) N-(L-Arginino)succinate <=> L-Arginine. N-(L-Arginino)succinate <=> Fumarate + L-Arginine (R01086, EC 4.3.2.1). Catalysed by argininosuccinate lyase: Afer_1658.
6) L-Arginine <=> CO2 + Ammonia. Reaction R13308.

## Reaction sequence 15 (genes listed for only part of it)
1) Phosphoenolpyruvate + D-Erythrose 4-phosphate <=> 2-Dehydro-3-deoxy-D-arabino-heptonate 7-phosphate. Phosphoenolpyruvate + D-Erythrose 4-phosphate + H2O <=> 2-Dehydro-3-deoxy-D-arabino-heptonate 7-phosphate + Orthophosphate (R01826, EC 2.5.1.54). Catalysed by 3-deoxy-7-phosphoheptulonate synthase: Afer_0792.
2) 2-Dehydro-3-deoxy-D-arabino-heptonate 7-phosphate <=> 3-Dehydroquinate. Reaction R03083.
3) 3-Dehydroquinate <=> 3-Dehydroshikimate. 3-Dehydroquinate <=> 3-Dehydroshikimate + H2O (R03084, EC 4.2.1.10). Catalysed by 3-dehydroquinate dehydratase II: Afer_1716.
4) 3-Dehydroshikimate <=> Shikimate. Reaction R02413.
5) Shikimate <=> Shikimate 3-phosphate. ATP + Shikimate <=> ADP + Shikimate 3-phosphate (R02412, EC 2.7.1.71). Catalysed by shikimate kinase: Afer_0225.
6) Shikimate 3-phosphate <=> 5-O-(1-Carboxyvinyl)-3-phosphoshikimate. Reaction R03460.
7) 5-O-(1-Carboxyvinyl)-3-phosphoshikimate <=> Chorismate. 5-O-(1-Carboxyvinyl)-3-phosphoshikimate <=> Chorismate + Orthophosphate (R01714, EC 4.2.3.5). Catalysed by chorismate synthase: Afer_1718.

## Reaction sequence 16 (genes listed for only part of it)
1) Acetyl-CoA + Oxaloacetate <=> Citrate. Citrate + CoA <=> Acetyl-CoA + H2O + Oxaloacetate (R00351, EC 2.3.3.1). Catalysed by citrate synthase: Afer_1835, Afer_2022.
2) Citrate <=> cis-Aconitate. Citrate <=> cis-Aconitate + H2O (R01325, EC 4.2.1.3). Catalysed by aconitate hydratase: Afer_1408.
3) cis-Aconitate <=> Isocitrate. Isocitrate <=> cis-Aconitate + H2O (R01900, EC 4.2.1.3). Catalysed by aconitate hydratase: Afer_1408.
4) Isocitrate <=> Glyoxylate. Reaction R00479.
5) Acetyl-CoA + Glyoxylate => (S)-Malate. Reaction R00472 or R00473 then R10612.
6) (S)-Malate <=> Oxaloacetate. (S)-Malate + NAD+ <=> Oxaloacetate + NADH + H+ (R00342, EC 1.1.1.37). Catalysed by malate dehydrogenase: Afer_1880.

## Reaction sequence 17 (genes listed for only part of it)
1) L-Valine <=> 3-Methyl-2-oxobutanoic acid. Reaction R01214 (Afer_1537), as in step 5 of reaction sequence 1.
2) 3-Methyl-2-oxobutanoic acid <=> 2-Dehydropantoate. 5,10-Methylenetetrahydrofolate + 3-Methyl-2-oxobutanoic acid + H2O <=> Tetrahydrofolate + 2-Dehydropantoate (R01226, EC 2.1.2.11). Catalysed by 3-methyl-2-oxobutanoate hydroxymethyltransferase: Afer_0040.
3) 2-Dehydropantoate <=> (R)-Pantoate. Reaction R02472.
4) New starting compound: L-Aspartate <=> beta-Alanine. L-Aspartate <=> beta-Alanine + CO2 (R00489, EC 4.1.1.15). Catalysed by glutamate decarboxylase: Afer_1640.
5) (R)-Pantoate + beta-Alanine <=> Pantothenate. ATP + (R)-Pantoate + beta-Alanine <=> AMP + Diphosphate + Pantothenate (R02473, EC 6.3.2.1). Catalysed by pantoate--beta-alanine ligase: Afer_1908.

## Reaction sequence 18
1) Chorismate <=> Prephenate (R01715, EC 5.4.99.5). Catalysed by chorismate mutase: Afer_1355; chorismate mutase / prephenate dehydratase: Afer_1158.
2) Prephenate <=> Phenylpyruvate. Prephenate <=> Phenylpyruvate + H2O + CO2 (R01373, EC 4.2.1.51). Catalysed by prephenate dehydratase: Afer_0097; chorismate mutase / prephenate dehydratase: Afer_1158.
3) Phenylpyruvate <=> L-Phenylalanine. L-Phenylalanine + 2-Oxoglutarate <=> Phenylpyruvate + L-Glutamate (R00694, EC 2.6.1.1, 2.6.1.9). Catalysed by aspartate aminotransferase: Afer_1531; histidinol-phosphate aminotransferase: Afer_1110.

## Reaction sequence 19
1) Dimethylallyl diphosphate + Isopentenyl diphosphate <=> Geranyl diphosphate. Dimethylallyl diphosphate + Isopentenyl diphosphate <=> Diphosphate + Geranyl diphosphate (R01658, EC 2.5.1.1). Catalysed by geranylgeranyl diphosphate synthase, type I: Afer_0471.
2) Geranyl diphosphate + Isopentenyl diphosphate <=> trans,trans-Farnesyl diphosphate. Geranyl diphosphate + Isopentenyl diphosphate <=> Diphosphate + trans,trans-Farnesyl diphosphate (R02003, EC 2.5.1.10). Catalysed by geranylgeranyl diphosphate synthase, type I: Afer_0471.
3) trans,trans-Farnesyl diphosphate + Isopentenyl diphosphate <=> Geranylgeranyl diphosphate. trans,trans-Farnesyl diphosphate + Isopentenyl diphosphate <=> Diphosphate + Geranylgeranyl diphosphate (R02061, EC 2.5.1.29). Catalysed by geranylgeranyl diphosphate synthase, type I: Afer_0471.

## Reaction sequence 20 (genes listed for only part of it)
1) Lycopene <=> gamma-Carotene. Reaction R05341.
2) gamma-Carotene <=> beta-Carotene. Reaction R03824.
3) beta-Carotene <=> beta-Cryptoxanthin. beta-Carotene + 2 Reduced ferredoxin + H+ + Oxygen <=> beta-Cryptoxanthin + 2 Oxidized ferredoxin + H2O (R07558, EC 1.14.15.24). Catalysed by beta-carotene 3-hydroxylase: Afer_0482.
4) beta-Cryptoxanthin <=> Zeaxanthin. beta-Cryptoxanthin + 2 Reduced ferredoxin + H+ + Oxygen <=> Zeaxanthin + 2 Oxidized ferredoxin + H2O (R07559, EC 1.14.15.24). Catalysed by beta-carotene 3-hydroxylase: Afer_0482.

## Further reactions
- 7,9,12-Octaketide intermediate 3 <=> Octaketide bicyclic intermediate. 7,9,12-Octaketide intermediate 3 <=> Octaketide bicyclic intermediate + H2O (R09305, EC 4.-.-.-). Catalysed by cyclase: Afer_1344.
- 3-Oxo-OPC8-CoA <=> OPC6-CoA. OPC6-CoA + Acetyl-CoA <=> CoA + 3-Oxo-OPC8-CoA (R07891, EC 2.3.1.16). Catalysed by acetyl-CoA acyltransferase: Afer_0085.
- 3-Oxo-OPC6-CoA <=> OPC4-CoA. OPC4-CoA + Acetyl-CoA <=> CoA + 3-Oxo-OPC6-CoA (R07895, EC 2.3.1.16). Catalysed by acetyl-CoA acyltransferase: Afer_0085.
- 3-Oxo-OPC4-CoA <=> (+)-7-Isojasmonic acid CoA. (+)-7-Isojasmonic acid CoA + Acetyl-CoA <=> CoA + 3-Oxo-OPC4-CoA (R07899, EC 2.3.1.16). Catalysed by acetyl-CoA acyltransferase: Afer_0085.
- Acetyl-CoA <=> Acetoacetyl-CoA. 2 Acetyl-CoA <=> CoA + Acetoacetyl-CoA (R00238, EC 2.3.1.16, 2.3.1.9). Catalysed by acetyl-CoA C-acetyltransferase: Afer_0106, Afer_0261; acetyl-CoA acyltransferase: Afer_0085.
- D-Ribulose 1,5-bisphosphate <=> 2-Phosphoglycolate + 3-Phospho-D-glycerate. D-Ribulose 1,5-bisphosphate + Oxygen <=> 3-Phospho-D-glycerate + 2-Phosphoglycolate (R03140, EC 4.1.1.39). Catalysed by ribulose-bisphosphate carboxylase large chain: Afer_0119; ribulose-bisphosphate carboxylase small chain: Afer_0120.
- Glycolate + Oxygen <=> Glyoxylate + Hydrogen peroxide (R00475, EC 1.1.3.15). Catalysed by glycolate dehydrogenase FAD-linked subunit: Afer_1084, Afer_1362, Afer_2002; glycolate dehydrogenase FAD-binding subunit: Afer_1361; glycolate dehydrogenase iron-sulfur subunit: Afer_1360.
- Glycine <=> L-Serine. 5,10-Methylenetetrahydrofolate + Glycine + H2O <=> Tetrahydrofolate + L-Serine (R00945, EC 2.1.2.1). Catalysed by glycine hydroxymethyltransferase: Afer_1805.
- Glycine <=> Ammonia. Glycine + Tetrahydrofolate + NAD+ <=> 5,10-Methylenetetrahydrofolate + Ammonia + CO2 + NADH + H+ (R01221, EC 1.4.1.27). Catalysed by glycine cleavage system P protein (glycine dehydrogenase) subunit 1: Afer_1119; glycine cleavage system P protein (glycine dehydrogenase) subunit 2: Afer_1118; dihydrolipoyl dehydrogenase: Afer_0293, Afer_0717, Afer_0826; glycine cleavage system T protein (aminomethyltransferase): Afer_1120; glycine cleavage system H protein: Afer_0973, Afer_0974, Afer_1055, Afer_1124.
- 2-Methoxy-6-all-trans-polyprenyl-1,4-benzoquinol <=> 5-Methoxy-2-methyl-3-(all-trans-polyprenyl)benzene-1,4-diol. S-Adenosyl-L-methionine + 2-Methoxy-6-all-trans-polyprenyl-1,4-benzoquinol <=> S-Adenosyl-L-homocysteine + 5-Methoxy-2-methyl-3-(all-trans-polyprenyl)benzene-1,4-diol (R09737, EC 2.1.1.201). Catalysed by demethylmenaquinone methyltransferase / 2-methoxy-6-polyprenyl-1,4-benzoquinol methylase: Afer_0842.
- 3,4-Dihydroxy-L-phenylalanine <=> 4,5-seco-Dopa. 3,4-Dihydroxy-L-phenylalanine + Oxygen <=> 4,5-seco-Dopa (R08836, EC 1.13.11.-). Catalysed by 4,5-DOPA dioxygenase extradiol: Afer_1928.
- D-Fructose 6-phosphate <=> D-Mannose 6-phosphate. D-Mannose 6-phosphate <=> D-Fructose 6-phosphate (R00772, EC 5.3.1.8). Catalysed by glucose/mannose-6-phosphate isomerase: Afer_1766.
- D-Mannose 6-phosphate <=> D-Mannose 1-phosphate (R01818, EC 5.4.2.8). Catalysed by phosphomannomutase: Afer_1768; mannose-1-phosphate guanylyltransferase / phosphomannomutase: Afer_1123.
- D-Mannose 1-phosphate <=> GDP-mannose. GTP + D-Mannose 1-phosphate <=> Diphosphate + GDP-mannose (R00885, EC 2.7.7.13). Catalysed by mannose-1-phosphate guanylyltransferase: Afer_0738; mannose-1-phosphate guanylyltransferase / phosphomannomutase: Afer_1123.

This pathway is Biosynthesis of secondary metabolites - Acidimicrobium ferrooxidans.
KEGG pathway afo01110
Class: Pathway map
